myb71_corrected (jotech/gapseq): Amino sugar and nucleotide sugar metabolism
Organism: an organism or community that the file does not name
10 reactions and 18 genes.
The model file names no subsystems; reactions are grouped by the subsystem or pathway that their identifiers have in BiGG, VMH, KEGG or MetaCyc, so a group may be only a fragment of its pathway.

1. CDPglucose 4,6-hydro-lyase (rxn01750_c0), EC 4.2.1.45
   CDP-glucose => H2O + CDP-4-dehydro-6-deoxy-D-glucose  (cytosol_0)
   Genes: (fig|6666666.289771.peg.5438) or (fig|6666666.289771.peg.2092)

2. N-Acetyl-D-glucosamine-6-phosphate amidohydrolase (rxn01484_c0), EC 3.5.1.25
   H2O + N-Acetyl-D-glucosamine 6-phosphate <=> Acetate + D-Glucosamine phosphate  (cytosol_0)
   Genes: (fig|6666666.289771.peg.2068) or (fig|6666666.289771.peg.1267)

3. D glucosamine 6 phosphate aminohydrolase ketol isomerizing (rxn00552_c0), EC 3.5.99.6
   H2O + D-Glucosamine phosphate => NH3 + D-fructose-6-phosphate  (cytosol_0)
   Genes: fig|6666666.289771.peg.2069

4. D-Glucosamine 1-phosphate 1,6-phosphomutase (rxn01485_c0), EC 5.4.2.10
   D-Glucosamine1-phosphate <=> D-Glucosamine phosphate  (cytosol_0)
   Genes: fig|6666666.289771.peg.2354

5. UDP glucose 4 6 hydro lyase UDP 4 dehydro 6 deoxy D glucose forming (rxn00215_c0), EC 4.2.1.76
   UDP-glucose => H2O + UDP-4-oxo-6-deoxy-D-glucose  (cytosol_0)
   Genes: fig|6666666.289771.peg.976

6. Acetyl-CoA:D-glucosamine-1-phosphate N-acetyltransferase (rxn03638_c0), EC 2.3.1.157
   Acetyl-CoA + D-Glucosamine1-phosphate => CoA + H+ + N-Acetyl-D-glucosamine1-phosphate  (cytosol_0)
   Genes: (fig|6666666.289771.peg.4174) and (fig|6666666.289771.peg.4174)

7. UTP:N-acetyl-alpha-D-glucosamine-1-phosphate uridylyltransferase (rxn00293_c0), EC 2.7.7.23
   UTP + N-Acetyl-D-glucosamine1-phosphate <=> PPi + UDP-N-acetylglucosamine  (cytosol_0)
   Genes: (fig|6666666.289771.peg.4174) and (fig|6666666.289771.peg.4174)

8. UDP-N-acetyl-D-glucosamine 4-epimerase (rxn00295_c0), EC 5.1.3.2, 5.1.3.7
   UDP-N-acetylglucosamine <=> UDP-N-acetyl-D-galactosamine  (cytosol_0)
   Genes: (fig|6666666.289771.peg.4505) or (fig|6666666.289771.peg.825) or (fig|6666666.289771.peg.4992) or (fig|6666666.289771.peg.4791) or (fig|6666666.289771.peg.4485) or (fig|6666666.289771.peg.1444) or (fig|6666666.289771.peg.607)

9. Phosphoenolpyruvate UDP N acetyl D glucosamine 1 carboxyvinyl transferase (rxn00461_c0), EC 2.5.1.7
   UDP-N-acetylglucosamine + Phosphoenolpyruvate => Phosphate + UDP-N-acetylglucosamine enolpyruvate  (cytosol_0)
   Genes: (fig|6666666.289771.peg.4629) or (fig|6666666.289771.peg.283)

10. UDP-N-acetylmuramate:NADP+ oxidoreductase (rxn02285_c0), EC 1.1.1.158, 1.3.1.98
   NADPH + H+ + UDP-N-acetylglucosamine enolpyruvate => NADP + UDP-MurNAc  (cytosol_0)
   Genes: fig|6666666.289771.peg.1842